GFM_TBhypometabat2152_SEED_model (celawson87/reverseEcology): Galactose metabolism
Organism: an organism or community that the file does not name
3 reactions and 4 genes.
The model file names no subsystems; reactions are grouped by the subsystem or pathway that their identifiers have in BiGG, VMH, KEGG or MetaCyc, so a group may be only a fragment of its pathway.

- D-Galactose 1-phosphate + UTP <=> UDP-galactose + PPi in the cytosol_0. UTP:alpha-D-hexose-1-phosphate uridylyltransferase (EC 2.7.7.10), encoded by kb|g.234891.CDS.235 or kb|g.234891.CDS.236.
- UDP-glucose <=> UDP-galactose in the cytosol_0. UDPglucose 4-epimerase (EC 5.1.3.2), encoded by kb|g.234891.CDS.440.
- ATP + D-Tagatose 6-phosphate <=> ADP + D-Tagatose 1,6-biphosphate in the cytosol_0. ATP:D-tagatose-6-phosphate 1-phosphotransferase (EC 2.7.1.145), encoded by kb|g.234891.CDS.519.

Genes: kb|g.234891.CDS.235, kb|g.234891.CDS.236, kb|g.234891.CDS.519, kb|g.234891.CDS.440